guanosine ribonucleotides de novo biosynthesis in an organism or community that the file does not name
Subsystem of ecoli_k12-draft (kshitijtandon/fisabio-gapseq-workshop), a genome-scale metabolic model of an organism or community that the file does not name. It holds 19 reactions and 4 genes.

1. ATP:2'-deoxy-5-hydroxymethylcytidine-5'-diphosphate phosphotransferase (rxn00107_c0), EC 2.7.4.6
   ATP + 2'-Deoxy-5-hydroxymethylcytidine-5'-diphosphate <=> ADP + 2'-Deoxy-5-hydroxymethylcytidine-5'-triphosphate  (cytosol)
   Genes: NP_417013.1

2. ATP:UDP phosphotransferase (rxn00117_c0), EC 2.7.4.6
   ATP + UDP <=> ADP + UTP  (cytosol)
   Genes: NP_417013.1

3. ATP:GDP phosphotransferase (rxn00237_c0), EC 2.7.4.6
   ATP + GDP <=> ADP + GTP  (cytosol)
   Genes: NP_417013.1

4. ATP:nucleoside-diphosphate phosphotransferase (rxn00238_c0), EC 2.7.4.6
   ATP + NDP <=> ADP + NTP  (cytosol)
   Genes: NP_417013.1

5. ATP:CDP phosphotransferase (rxn00409_c0), EC 2.7.4.6
   ATP + CDP <=> ADP + CTP  (cytosol)
   Genes: NP_417013.1

6. ATP:IDP phosphotransferase (rxn00515_c0), EC 2.7.4.6
   ATP + IDP <=> ADP + ITP  (cytosol)
   Genes: NP_417013.1

7. IMP:NAD+ oxidoreductase (rxn00834_c0), EC 1.1.1.205, 1.2.1.14
   H2O + NAD + IMP <=> H+ + NADH + XMP  (cytosol)
   Genes: NP_417003.1

8. Xanthosine-5'-phosphate:ammonia ligase (AMP-forming) (rxn00916_c0), EC 6.3.5.2, 6.3.4.1
   NH3 + ATP + XMP => PPi + 3 H+ + AMP + GMP  (cytosol)
   Genes: NP_417002.1

9. ATP:GMP phosphotransferase (rxn00239_c0), EC 2.7.4.8
   H+ + ATP + GMP <=> ADP + GDP  (cytosol)
   Genes: NP_418105.1

10. Xanthosine-5'-phosphate:L-glutamine amido-ligase (AMP-forming) (rxn00917_c0), EC 6.3.5.2, 6.3.4.1
   H2O + ATP + L-Glutamine + XMP => PPi + 3 H+ + AMP + L-Glutamate + GMP  (cytosol)
   Genes: NP_417002.1

11. ATP:dADP phosphotransferase (rxn00839_c0), EC 2.7.4.6
   ATP + dADP <=> ADP + dATP  (cytosol)
   Genes: NP_417013.1

12. ATP:(d)GMP phosphotransferase (rxn01509_c0), EC 2.7.4.13, 2.7.4.12
   H+ + ATP + dGMP <=> ADP + dGDP  (cytosol)
   Genes: NP_418105.1

13. ATP:dGDP phosphotransferase (rxn01353_c0), EC 2.7.4.6
   ATP + dGDP <=> ADP + dGTP  (cytosol)
   Genes: NP_417013.1

14. ATP:dTDP phosphotransferase (rxn01512_c0), EC 2.7.4.6
   ATP + dTDP <=> ADP + TTP  (cytosol)
   Genes: NP_417013.1

15. ATP:dCDP phosphotransferase (rxn01673_c0), EC 2.7.4.6
   ATP + dCDP <=> ADP + dCTP  (cytosol)
   Genes: NP_417013.1

16. ATP:dUDP phosphotransferase (rxn01678_c0), EC 2.7.4.6
   ATP + dUDP <=> ADP + dUTP  (cytosol)
   Genes: NP_417013.1

17. ATP:dIDP phosphotransferase (rxn02517_c0), EC 2.7.4.6
   ATP + dIDP <=> ADP + dITP  (cytosol)
   Genes: NP_417013.1

18. 6-thioinosine 5'-monophosphate:NAD+ oxidoreductase (rxn11768_c0), EC 1.1.1.205, 1.2.1.14
   H2O + NAD + 6-Thioinosine 5'-monophosphate <=> H+ + NADH + 6-Thioxanthine 5'-monophosphate  (cytosol)
   Genes: NP_417003.1

19. 6-thioxanthine 5'-monophosphate:L-glutamine amido-ligase (AMP-forming) (rxn11772_c0), EC 6.3.5.2, 6.3.4.1
   H2O + ATP + L-Glutamine + 6-Thioxanthine 5'-monophosphate => PPi + 3 H+ + AMP + L-Glutamate + 6-Thioguanosine monophosphate  (cytosol)
   Genes: NP_417002.1

Genes: NP_417013.1, NP_418105.1, NP_417003.1, NP_417002.1